Cardiolipin Biosynthesis CL(18:1(9Z)/18:2(9Z,12Z)/18:3(9Z,12Z,15Z)/20:1(11Z)) (SMP0099439, PW100462)

Organism: Drosophila melanogaster
Category: Metabolic

Description:
Cardiolipin (CL) is an important component of the inner mitochondrial membrane where it constitutes about 20% of the total lipid composition. It is essential for the optimal function of numerous enzymes that are involved in mitochondrial energy metabolism (Wikipedia). Cardiolipin biosynthesis occurs mainly in the mitochondria, but there also exists an alternative synthesis route for CDP-diacylglycerol that takes place in the endoplasmic reticulum. This second route may supplement this pathway. All membrane-localized enzymes are coloured dark green in the image. First, dihydroxyacetone phosphate (or glycerone phosphate) from glycolysis is used by the cytosolic enzyme glycerol-3-phosphate dehydrogenase [NAD(+)] to synthesize sn-glycerol 3-phosphate. Second, the mitochondrial outer membrane enzyme glycerol-3-phosphate acyltransferase esterifies an acyl-group to the sn-1 position of sn-glycerol 3-phosphate to form 1-acyl-sn-glycerol 3-phosphate (lysophosphatidic acid or LPA). Third, the enzyme 1-acyl-sn-glycerol-3-phosphate acyltransferase converts LPA into phosphatidic acid (PA or 1,2-diacyl-sn-glycerol 3-phosphate) by esterifying an acyl-group to the sn-2 position of the glycerol backbone. PA is then transferred to the inner mitochondrial membrane to continue cardiolipin synthesis. Fourth, magnesium-dependent phosphatidate cytidylyltransferase catalyzes the conversion of PA into CDP-diacylglycerol. Fifth, CDP-diacylglycerol--glycerol-3-phosphate 3-phosphatidyltransferase synthesizes phosphatidylglycerophosphate (PGP). Sixth, phosphatidylglycerophosphatase and protein-tyrosine phosphatase dephosphorylates PGP to form phosphatidylglycerol (PG). Last, cardiolipin synthase catalyzes the synthesis of cardiolipin by transferring a phosphatidyl group from a second CDP-diacylglycerol to PG. It requires a divalent metal cation cofactor.

Steps:
1. NADH + Dihydroxyacetone phosphate + Hydrogen Ion => NAD + Glycerol 3-phosphate; catalysed by Glycerol-3-phosphate dehydrogenase [NAD(+)], cytoplasmic (Gpdh)
2. Oleoyl-CoA + Glycerol 3-phosphate => Coenzyme A + LPA(18:1(9Z)/0:0); catalysed by BcDNA.GH07066 (mino)
3. Linoleoyl-CoA + LPA(18:1(9Z)/0:0) => Coenzyme A + PA(18:1(9Z)/18:2(9Z,12Z)); catalysed by 1-acyl-sn-glycerol-3-phosphate acyltransferase (Agpat1)
4. Transport: PA(18:1(9Z)/18:2(9Z,12Z)) [Mitochondrial Outer Membrane] => PA(18:1(9Z)/18:2(9Z,12Z)) [Mitochondrial Inner Membrane]
5. Cytidine triphosphate + PA(18:1(9Z)/18:2(9Z,12Z)) => CDP-DG(18:1(9Z)/18:2(9Z,12Z)) + Pyrophosphate; catalysed by Phosphatidate cytidylyltransferase (CdsA-RA); EC 2.7.7.41
6. CDP-DG(18:1(9Z)/18:2(9Z,12Z)) + Glycerol 3-phosphate => Cytidine monophosphate + PGP(18:1(9Z)/18:2(9Z,12Z)); catalysed by CDP-diacylglycerol--glycerol-3-phosphate 3-phosphatidyltransferase (PL D); EC 2.7.8.5
7. Water + PGP(18:1(9Z)/18:2(9Z,12Z)) => PG(18:1(9Z)/18:2(9Z,12Z)) + Phosphate; catalysed by Phosphatidylglycerophosphatase and protein-tyrosine phosphatase 1 (PTPMT1)
8. PG(18:1(9Z)/18:2(9Z,12Z)) + CDP-DG(18:3(9Z,12Z,15Z)/20:1(11Z)) => Cytidine monophosphate + CL(18:1(9Z)/18:2(9Z,12Z)/18:3(9Z,12Z,15Z)/20:1(11Z)); catalysed by Probable cardiolipin synthase (CMP-forming) (CLS)

Linked pathways:
Glycolysis via Dihydroxyacetone phosphate

Proteins:
Phosphatidate cytidylyltransferase (CdsA-RA, B6IDT4); BcDNA.GH07066 (mino, Q9Y137); 1-acyl-sn-glycerol-3-phosphate acyltransferase (Agpat1, Q9VYJ4); Glycerol-3-phosphate dehydrogenase [NAD(+)], cytoplasmic (Gpdh, Q9VML0); CDP-diacylglycerol--glycerol-3-phosphate 3-phosphatidyltransferase (PL D, Q9VE36); Phosphatidylglycerophosphatase and protein-tyrosine phosphatase 1 (PTPMT1, Q9VCI6); Probable cardiolipin synthase (CMP-forming) (CLS, Q9VBN4)

Metabolites:
CDP-DG(18:1(9Z)/18:2(9Z,12Z)); CDP-DG(18:3(9Z,12Z,15Z)/20:1(11Z)); CL(18:1(9Z)/18:2(9Z,12Z)/18:3(9Z,12Z,15Z)/20:1(11Z)); Coenzyme A; Cytidine monophosphate; Cytidine triphosphate; Dihydroxyacetone phosphate; Glycerol 3-phosphate; Hydrogen Ion; LPA(18:1(9Z)/0:0); Linoleoyl-CoA; NAD; NADH; Oleoyl-CoA; PA(18:1(9Z)/18:2(9Z,12Z)); PG(18:1(9Z)/18:2(9Z,12Z)); PGP(18:1(9Z)/18:2(9Z,12Z)); Phosphate; Pyrophosphate; Water